trehalose degradation II (cytosolic) in an organism or community that the file does not name
Subsystem of L_lactis_3A (DriesClose/Validation-PaRMMoSaHN), a genome-scale metabolic model of an organism or community that the file does not name. It holds 3 reactions and 1 gene.

reaction | equation | compartment | EC | gene rule | PMID
ATP:D-glucose 6-phosphotransferase | D-Glucose + ATP => H+ + ADP + D-glucose-6-phosphate | cytosol | 2.7.1.1, 2.7.1.2 | EABAIN_11245 | -
ATP:beta-D-glucose 6-phosphotransferase | beta-D-Glucose + ATP => H+ + ADP + beta-D-Glucose 6-phosphate | cytosol | 2.7.1.1, 2.7.1.2 | EABAIN_11245 | -
ATP:alpha-D-glucose 6-phosphotransferase | ATP + ALPHA-D-GLUCOSE => H+ + ADP + 6-O-phosphonato-alpha-D-glucopyranose | cytosol | 2.7.1.1, 2.7.1.2 | EABAIN_11245 | -